Pathway: Purine metabolism - Rhodococcus sp. 11-3
KEGG pathway rhou00230
Organism: Rhodococcus sp. 11-3 (Prokaryotes > Bacteria > Actinomycetota > Rhodococcus)
Projected from a reference pathway through KEGG orthologs, so not all of it need apply to this organism.
Only part of this genome's gene assignments is listed here.
Class: Metabolism > Nucleotide metabolism

De novo purine biosynthesis, PRPP + glutamine => IMP (module M00048, complete in this genome):
(1) 5-Phospho-alpha-D-ribose 1-diphosphate + L-Glutamine => 5-Phosphoribosylamine. 5-Phosphoribosylamine + Diphosphate + L-Glutamate <=> L-Glutamine + 5-Phospho-alpha-D-ribose 1-diphosphate + H2O (R01072, EC 2.4.2.14). Catalysed by amidophosphoribosyltransferase: purF (KZJ41_05735).
(2) 5-Phosphoribosylamine => 5'-Phosphoribosylglycinamide. ATP + 5-Phosphoribosylamine + Glycine <=> ADP + Orthophosphate + 5'-Phosphoribosylglycinamide (R04144, EC 6.3.4.13). Catalysed by phosphoribosylamine---glycine ligase: purD (KZJ41_05105).
(3) 5'-Phosphoribosylglycinamide => 5'-Phosphoribosyl-N-formylglycinamide. 10-Formyltetrahydrofolate + 5'-Phosphoribosylglycinamide <=> Tetrahydrofolate + 5'-Phosphoribosyl-N-formylglycinamide (R04325, EC 2.1.2.2). Catalysed by phosphoribosylglycinamide formyltransferase 1: purN (KZJ41_07355). Alternatively: Formate + ATP + 5'-Phosphoribosylglycinamide <=> ADP + Orthophosphate + 5'-Phosphoribosyl-N-formylglycinamide (R06974, EC 6.3.1.21). Catalysed by phosphoribosylglycinamide formyltransferase 2: purT (KZJ41_21430).
(4) 5'-Phosphoribosyl-N-formylglycinamide => 2-(Formamido)-N1-(5'-phosphoribosyl)acetamidine. ATP + 5'-Phosphoribosyl-N-formylglycinamide + L-Glutamine + H2O <=> ADP + Orthophosphate + 2-(Formamido)-N1-(5'-phosphoribosyl)acetamidine + L-Glutamate (R04463, EC 6.3.5.3). Catalysed by phosphoribosylformylglycinamidine synthase subunit PurS: purS (KZJ41_05655); phosphoribosylformylglycinamidine synthase subunit PurQ / glutaminase: purQ (KZJ41_05660); phosphoribosylformylglycinamidine synthase subunit PurL: purL (KZJ41_05715).
(5) 2-(Formamido)-N1-(5'-phosphoribosyl)acetamidine => Aminoimidazole ribotide. ATP + 2-(Formamido)-N1-(5'-phosphoribosyl)acetamidine <=> ADP + Orthophosphate + Aminoimidazole ribotide (R04208, EC 6.3.3.1). Catalysed by phosphoribosylformylglycinamidine cyclo-ligase: purM (KZJ41_05740).
(6) Aminoimidazole ribotide => 5-Carboxyamino-1-(5-phospho-D-ribosyl)imidazole. Reaction R07404.
(7) 5-Carboxyamino-1-(5-phospho-D-ribosyl)imidazole <=> 1-(5-Phospho-D-ribosyl)-5-amino-4-imidazolecarboxylate (R07405, EC 5.4.99.18). Catalysed by 5-(carboxyamino)imidazole ribonucleotide mutase: purE (KZJ41_18395).
(8) 1-(5-Phospho-D-ribosyl)-5-amino-4-imidazolecarboxylate <=> 1-(5'-Phosphoribosyl)-5-amino-4-(N-succinocarboxamide)-imidazole. Reaction R04591.
(9) 1-(5'-Phosphoribosyl)-5-amino-4-(N-succinocarboxamide)-imidazole <=> 1-(5'-Phosphoribosyl)-5-amino-4-imidazolecarboxamide. 1-(5'-Phosphoribosyl)-5-amino-4-(N-succinocarboxamide)-imidazole <=> Fumarate + 1-(5'-Phosphoribosyl)-5-amino-4-imidazolecarboxamide (R04559, EC 4.3.2.2). Catalysed by adenylosuccinate lyase: purB (KZJ41_05120).
(10) 1-(5'-Phosphoribosyl)-5-amino-4-imidazolecarboxamide => 1-(5'-Phosphoribosyl)-5-formamido-4-imidazolecarboxamide. 10-Formyltetrahydrofolate + 1-(5'-Phosphoribosyl)-5-amino-4-imidazolecarboxamide <=> Tetrahydrofolate + 1-(5'-Phosphoribosyl)-5-formamido-4-imidazolecarboxamide (R04560, EC 2.1.2.3). Catalysed by phosphoribosylaminoimidazolecarboxamide formyltransferase / IMP cyclohydrolase: purH (KZJ41_07360).
(11) 1-(5'-Phosphoribosyl)-5-formamido-4-imidazolecarboxamide <=> IMP. IMP + H2O <=> 1-(5'-Phosphoribosyl)-5-formamido-4-imidazolecarboxamide (R01127, EC 3.5.4.10). Catalysed by phosphoribosylaminoimidazolecarboxamide formyltransferase / IMP cyclohydrolase: purH.

Purine degradation, xanthine => urea (module M00546, complete in this genome):
(1) Xanthine => Urate. Reaction R02103 or R02107.
(2) Urate => 5-Hydroxyisourate. Urate + Oxygen + H2O <=> 5-Hydroxyisourate + Hydrogen peroxide (R02106, EC 1.7.3.3). Catalysed by urate oxidase: pucL (KZJ41_26995).
(3) 5-Hydroxyisourate => 5-Hydroxy-2-oxo-4-ureido-2,5-dihydro-1H-imidazole-5-carboxylate. 5-Hydroxyisourate + H2O <=> 5-Hydroxy-2-oxo-4-ureido-2,5-dihydro-1H-imidazole-5-carboxylate (R06601, EC 3.5.2.17). Catalysed by 5-hydroxyisourate hydrolase: uraH (KZJ41_27000).
(4) 5-Hydroxy-2-oxo-4-ureido-2,5-dihydro-1H-imidazole-5-carboxylate => (S)-Allantoin. Reaction R06604.
(5) (S)-Allantoin <=> Allantoate. (S)-Allantoin + H2O <=> Allantoate (R02425, EC 3.5.2.5). Catalysed by allantoinase: allB (KZJ41_26910).
(6) Allantoate <=> Urea. Allantoate + H2O <=> (S)-Ureidoglycolate + Urea (R02422, EC 3.5.3.4). Catalysed by allantoicase: alc (KZJ41_26915).

Adenine ribonucleotide biosynthesis, IMP => ADP,ATP (module M00049, complete in this genome):
(1) IMP => N6-(1,2-Dicarboxyethyl)-AMP. Reaction R01135.
(2) N6-(1,2-Dicarboxyethyl)-AMP => AMP. N6-(1,2-Dicarboxyethyl)-AMP <=> Fumarate + AMP (R01083, EC 4.3.2.2). Catalysed by adenylosuccinate lyase: purB.
(3) AMP <=> ADP. ATP + AMP <=> 2 ADP (R00127, EC 2.7.4.3). Catalysed by adenylate kinase: KZJ41_19245.
(4) ADP <=> ATP. ATP + NDP <=> ADP + Nucleoside triphosphate (R00331, EC 2.7.4.6). Catalysed by nucleoside-diphosphate kinase: ndk (KZJ41_12225).

Adenine ribonucleotide degradation, AMP => Urate (module M00958, partly present):
(1) AMP => IMP. Reaction R00181.
(2) IMP => Inosine. IMP + H2O <=> Inosine + Orthophosphate (R01126, EC 3.1.3.5). Catalysed by 5'-nucleotidase: KZJ41_21365; 5'/3'-nucleotidase: KZJ41_20790.
(3) From the substrate of step 1: AMP => Adenosine. AMP + H2O <=> Adenosine + Orthophosphate (R00183, EC 3.1.3.5). Catalysed by 5'-nucleotidase: KZJ41_21365; 5'/3'-nucleotidase: KZJ41_20790.
(4) Adenosine => Inosine. Adenosine + H2O <=> Inosine + Ammonia (R01560, EC 3.5.4.4). Catalysed by purine-nucleoside/S-methyl-5'-thioadenosine phosphorylase / adenosine deaminase: pgeF (KZJ41_16430).
(5) Inosine <=> Hypoxanthine. Inosine + Orthophosphate <=> Hypoxanthine + alpha-D-Ribose 1-phosphate (R01863, EC 2.4.2.1). Catalysed by purine-nucleoside phosphorylase: KZJ41_18650; purine-nucleoside/S-methyl-5'-thioadenosine phosphorylase / adenosine deaminase: pgeF.
(6) Hypoxanthine => Xanthine. Reaction R01768 or R01769.
(7) Xanthine => Urate. Reaction R02103 or R02107.

Guanine ribonucleotide biosynthesis, IMP => GDP,GTP (module M00050, partly present):
(1) IMP => Xanthosine 5'-phosphate. Reaction R01130.
(2) Xanthosine 5'-phosphate => GMP. Reaction R01230 or R01231.
(3) GMP <=> GDP. ATP + GMP <=> ADP + GDP (R00332, EC 2.7.4.8). Catalysed by guanylate kinase: gmk (KZJ41_14160).
(4) GDP <=> GTP. ATP + GDP <=> ADP + GTP (R00330, EC 2.7.4.6). Catalysed by nucleoside-diphosphate kinase: ndk.

Guanine ribonucleotide degradation, GMP => Urate (module M00959, partly present):
(1) GMP => Guanosine. GMP + H2O <=> Guanosine + Orthophosphate (R01227, EC 3.1.3.5). Catalysed by 5'-nucleotidase: KZJ41_21365; 5'/3'-nucleotidase: KZJ41_20790.
(2) Guanosine <=> Guanine. Guanosine + Orthophosphate <=> Guanine + alpha-D-Ribose 1-phosphate (R02147, EC 2.4.2.1). Catalysed by purine-nucleoside phosphorylase: KZJ41_18650; purine-nucleoside/S-methyl-5'-thioadenosine phosphorylase / adenosine deaminase: pgeF.
(3) Guanine => Xanthine. Reaction R01676.
(4) Xanthine => Urate. Reaction R02103 or R02107.

Further reactions:
  1-(5'-Phosphoribosyl)-5-amino-4-imidazolecarboxamide <=> 5-Amino-4-imidazolecarboxyamide. 1-(5'-Phosphoribosyl)-5-amino-4-imidazolecarboxamide + Diphosphate <=> 5-Amino-4-imidazolecarboxyamide + 5-Phospho-alpha-D-ribose 1-diphosphate (R04378, EC 2.4.2.7). Catalysed by adenine phosphoribosyltransferase: KZJ41_13645.
  Adenine => Hypoxanthine. Adenine + H2O <=> Hypoxanthine + Ammonia (R01244, EC 3.5.4.2). Catalysed by adenine deaminase: KZJ41_09790.
  Hypoxanthine => IMP. IMP + Diphosphate <=> Hypoxanthine + 5-Phospho-alpha-D-ribose 1-diphosphate (R01132, EC 2.4.2.8). Catalysed by hypoxanthine phosphoribosyltransferase: hpt (KZJ41_03450).
  Adenine <=> Deoxyadenosine. Deoxyadenosine + Orthophosphate <=> Adenine + 2-Deoxy-D-ribose 1-phosphate (R02557, EC 2.4.2.1). Catalysed by purine-nucleoside phosphorylase: KZJ41_18650.
  dAMP <=> dADP. ATP + dAMP <=> ADP + dADP (R01547, EC 2.7.4.3). Catalysed by adenylate kinase: KZJ41_19245.
  dADP <=> dATP. ATP + dADP <=> ADP + dATP (R01137, EC 2.7.4.6). Catalysed by nucleoside-diphosphate kinase: ndk.
  dAMP <=> Deoxyadenosine. dAMP + H2O <=> Deoxyadenosine + Orthophosphate (R02088, EC 3.1.3.5). Catalysed by 5'-nucleotidase: KZJ41_21365; 5'/3'-nucleotidase: KZJ41_20790.
  Deoxyinosine <=> Hypoxanthine. Deoxyinosine + Orthophosphate <=> Hypoxanthine + 2-Deoxy-D-ribose 1-phosphate (R02748, EC 2.4.2.1). Catalysed by purine-nucleoside phosphorylase: KZJ41_18650.
  AMP <=> Adenine. AMP + Diphosphate <=> Adenine + 5-Phospho-alpha-D-ribose 1-diphosphate (R00190, EC 2.4.2.7). Catalysed by adenine phosphoribosyltransferase: KZJ41_13645.
  Adenosine <=> AMP. ATP + Adenosine <=> ADP + AMP (R00185, EC 2.7.1.20). Catalysed by adenosine kinase: KZJ41_16685.
  Adenosine <=> Adenine. Adenosine + Orthophosphate <=> Adenine + alpha-D-Ribose 1-phosphate (R01561, EC 2.4.2.1). Catalysed by purine-nucleoside phosphorylase: KZJ41_18650; purine-nucleoside/S-methyl-5'-thioadenosine phosphorylase / adenosine deaminase: pgeF.
  Xanthine => Xanthosine 5'-phosphate. Xanthosine 5'-phosphate + Diphosphate <=> Xanthine + 5-Phospho-alpha-D-ribose 1-diphosphate (R02142, EC 2.4.2.8). Catalysed by hypoxanthine phosphoribosyltransferase: hpt.
  Xanthosine 5'-phosphate => Xanthosine. Xanthosine 5'-phosphate + H2O <=> Xanthosine + Orthophosphate (R02719, EC 3.1.3.5). Catalysed by 5'-nucleotidase: KZJ41_21365; 5'/3'-nucleotidase: KZJ41_20790.
  Xanthosine <=> Xanthine. Xanthosine + Orthophosphate <=> Xanthine + alpha-D-Ribose 1-phosphate (R02297, EC 2.4.2.1). Catalysed by purine-nucleoside phosphorylase: KZJ41_18650.
  (S)-Allantoin <=> (R)(-)-Allantoin (R03925, EC 5.1.99.3). Catalysed by allantoin racemase: KZJ41_06405.
  ATP => 3',5'-Cyclic AMP. ATP <=> 3',5'-Cyclic AMP + Diphosphate (R00089, EC 4.6.1.1). Catalysed by adenylate cyclase: KZJ41_21200.
  Guanine => GMP. GMP + Diphosphate <=> Guanine + 5-Phospho-alpha-D-ribose 1-diphosphate (R01229, EC 2.4.2.8). Catalysed by hypoxanthine phosphoribosyltransferase: hpt.
  dGDP <=> dGTP. ATP + dGDP <=> ADP + dGTP (R01857, EC 2.7.4.6). Catalysed by nucleoside-diphosphate kinase: ndk.
  dGTP => dGMP. dGTP + H2O <=> dGMP + Diphosphate (R01855, EC 3.6.1.-). Catalysed by XTP/dITP diphosphohydrolase: rdgB (KZJ41_11600).
  dGMP <=> Deoxyguanosine. dGMP + H2O <=> Deoxyguanosine + Orthophosphate (R01968, EC 3.1.3.5). Catalysed by 5'-nucleotidase: KZJ41_21365; 5'/3'-nucleotidase: KZJ41_20790.
  dGMP <=> dGDP. ATP + dGMP <=> ADP + dGDP (R02090, EC 2.7.4.8). Catalysed by guanylate kinase: gmk.
  N6-Succino-2-amino-2'-deoxyadenylate => dZMP. N6-Succino-2-amino-2'-deoxyadenylate <=> dZMP + Fumarate (R12851, EC 4.3.2.2). Catalysed by adenylosuccinate lyase: purB.
  dZMP => dZDP. dZMP + ATP <=> dZDP + ADP (R12852, EC 2.7.4.8). Catalysed by guanylate kinase: gmk.
  dZDP => dZTP. dZDP + ATP <=> dZTP + ADP (R12853, EC 2.7.4.6). Catalysed by nucleoside-diphosphate kinase: ndk.
  Deoxyguanosine <=> Guanine. Deoxyguanosine + Orthophosphate <=> Guanine + 2-Deoxy-D-ribose 1-phosphate (R01969, EC 2.4.2.1). Catalysed by purine-nucleoside phosphorylase: KZJ41_18650.
  GTP => 3',5'-Cyclic GMP. GTP <=> 3',5'-Cyclic GMP + Diphosphate (R00434, EC 4.6.1.1). Catalysed by adenylate cyclase: KZJ41_21200.
  IDP <=> ITP. ATP + IDP <=> ADP + ITP (R00722, EC 2.7.4.6). Catalysed by nucleoside-diphosphate kinase: ndk.
  ITP => IMP. ITP + H2O <=> IMP + Diphosphate (R00720, EC 3.6.1.66). Catalysed by XTP/dITP diphosphohydrolase: rdgB.
  alpha-D-Ribose 1-phosphate <=> D-Ribose 5-phosphate (R01057, EC 5.4.2.2). Catalysed by phosphoglucomutase: pgm (KZJ41_17870).
  XTP => Xanthosine 5'-phosphate. XTP + H2O <=> Xanthosine 5'-phosphate + Diphosphate (R02720, EC 3.6.1.66). Catalysed by XTP/dITP diphosphohydrolase: rdgB.
  dIDP <=> dITP. ATP + dIDP <=> ADP + dITP (R03530, EC 2.7.4.6). Catalysed by nucleoside-diphosphate kinase: ndk.
  dITP => 2'-Deoxyinosine 5'-phosphate. dITP + H2O <=> 2'-Deoxyinosine 5'-phosphate + Diphosphate (R03531, EC 3.6.1.66). Catalysed by XTP/dITP diphosphohydrolase: rdgB.
  3'-AMP => Adenosine. 3'-AMP + H2O <=> Adenosine + Orthophosphate (R01562, EC 3.1.3.6). Catalysed by 5'/3'-nucleotidase: KZJ41_20790.
  Guanosine 3'-phosphate => Guanosine. Guanosine 3'-phosphate + H2O <=> Guanosine + Orthophosphate (R02148, EC 3.1.3.6). Catalysed by 5'/3'-nucleotidase: KZJ41_20790.
  Sulfate => Adenylyl sulfate. ATP + Sulfate <=> Diphosphate + Adenylyl sulfate (R00529, EC 2.7.7.4). Catalysed by bifunctional enzyme CysN/CysC: cysC (KZJ41_11275).
  Adenylyl sulfate => 3'-Phosphoadenylyl sulfate. ATP + Adenylyl sulfate <=> ADP + 3'-Phosphoadenylyl sulfate (R00509, EC 2.7.1.25). Catalysed by bifunctional enzyme CysN/CysC: cysC.

Modules complete in this genome:
  De novo purine biosynthesis, PRPP + glutamine => IMP (M00048)
  Adenine ribonucleotide biosynthesis, IMP => ADP,ATP (M00049)
  Purine degradation, xanthine => urea (M00546)
